One subsystem of Model Exported from COBRA Toolbox (emilpaulitz/PCM), a genome-scale metabolic model of an organism or community that the file does not name: 151 reactions and 9 genes.

- [FA0705] CoA 16:0 [Palmitoyl-CoA] [outerChloroplastEnvelopeMembrane] + 0.0223643 prot_G00158 [chloroplast] → [FA0705] CoA 16:0 [Palmitoyl-CoA] [cytosol]. ABC Acyl Transporter D family member 2, chloroplastic (EC 7.-.-.-), encoded by ATSus_1_1G49540.
- [FA0705] CoA 18:0 [Stearoyl-CoA] [outerChloroplastEnvelopeMembrane] + 0.0223643 prot_G00158 [chloroplast] → [FA0705] CoA 18:0 [Stearoyl-CoA] [cytosol]. ABC Acyl Transporter D family member 2, chloroplastic (EC 7.-.-.-), encoded by ATSus_1_1G49540.
- [FA0705] CoA 18:1(9Z) [Oleoyl-CoA] [outerChloroplastEnvelopeMembrane] + 0.0223643 prot_G00158 [chloroplast] → [FA0705] CoA 18:1(9Z) [Oleoyl-CoA] [cytosol]. ABC Acyl Transporter D family member 2, chloroplastic (EC 7.-.-.-), encoded by ATSus_1_1G49540.
- [FA0705] CoA 18:2(9Z,12Z) [Linoleoyl-CoA] [chloroplastMembrane] + 0.0223643 prot_G00158 [chloroplast] → [FA0705] CoA 18:2(9Z,12Z) [Linoleoyl-CoA] [cytosol]. fatty acid binding proteins (EC 7.-.-.-), encoded by ATSus_1_1G49540.
- [FA0705] CoA 18:3(9Z,12Z,15Z) [Linolenoyl-CoA] [chloroplastMembrane] + 0.0223643 prot_G00158 [chloroplast] → [FA0705] CoA 18:3(9Z,12Z,15Z) [Linolenoyl-CoA] [cytosol]. fatty acid binding proteins (EC 7.-.-.-), encoded by ATSus_1_1G49540.
- [FA0101] FA 16:0 [chloroplast] + 0.142312 prot_G00710 [chloroplast] → [FA0101] FA 16:0 [outerChloroplastEnvelopeMembrane]. protein FATTY ACID EXPORT 1, chloroplastic, encoded by ATSus_1_3G52880.
- [FA0101] FA 18:0 [chloroplast] + 0.142312 prot_G00710 [chloroplast] → [FA0101] FA 18:0 [outerChloroplastEnvelopeMembrane]. protein FATTY ACID EXPORT 1, chloroplastic, encoded by ATSus_1_3G52880.
- [FA0101] FA 18:1(9Z) [chloroplast] + 0.142312 prot_G00710 [chloroplast] → [FA0101] FA 18:1(9Z) [outerChloroplastEnvelopeMembrane]. Protein FATTY ACID EXPORT 1, chloroplastic, encoded by ATSus_1_3G52880.
- 3-Aminopropanal [cytosol] → 3-Aminopropanal [chloroplast]. 3-Aminopropanal transporter, no gene assigned. Uniprot information of subcellular localization of enzymes producing or consuming 3-Aminopropanal
- CO [chloroplast] → CO [cytosol]. CO diffusion of the chloroplast, no gene assigned. Unclear fate; let CO be exported
- CoA [cytosol] → CoA [chloroplast]. transport, Coenzyme-A, no gene assigned.
- CoA [chloroplast] → CoA [cytosol]. transport, Coenzyme-A (reversible), no gene assigned.
- Fumarate [chloroplast] → Fumarate [cytosol]. Fum exporter, no gene assigned.
- GDP-L-fucose [chloroplast] → GDP-L-fucose [cytosol]. Transport of GDP-L-fucose to rest of the cell, no gene assigned. required for cell wall biosynthesis doi.org/10.1104/pp.103.022368
- Orthophosphate [chloroplast] + beta-D-glucose 6-phosphate [cytosol] → Orthophosphate [cytosol] + beta-D-glucose 6-phosphate [chloroplast]. G6P exporter, no gene assigned.
- Homocysteine [chloroplast] → Homocysteine [cytosol]. H-Cys exporter, no gene assigned.
- Lysine [chloroplast] → Lysine [cytosol]. Lys exporter, no gene assigned.
- myo-Inositol [chloroplast] → myo-Inositol [cytosol]. Transport of myo-Inositol to rest of the cell, no gene assigned. Known to be shared in the whole plant doi.org/10.1105/tpc.10.5.753 doi.org/10.1111/j.1365-3040.1996.tb00023.x
- Methylglyoxal [cytosol] → Methylglyoxal [chloroplast]. Transport of Methylglyoxal from rest of the cell, no gene assigned. There is evidence for de-toxification of Methylglyoxal, so add import
- N-Acetylserotonin [chloroplast] → N-Acetylserotonin [cytosol] + Melatonin precursor export pseudo metabolite [chloroplast]. transport of N-Acetylserotonin, no gene assigned.
- NAD+ [cytosol] → NAD+ [chloroplast]. NAD transporter, no gene assigned.
- NAD+ [chloroplast] → NAD+ [cytosol]. NAD transporter (reversible), no gene assigned.
- Nitrite [cytosol] → Nitrite [chloroplast]. NO2 transporter, no gene assigned.
- Pyridoxal phosphate [cytosol] → Pyridoxal phosphate [chloroplast]. Transport of Pyridoxal phosphate; vitamin B6 from rest of the cell, no gene assigned. Biosynthesis is cytosolic (doi.org/10.1073/pnas.0506228102) but B6 and enzymes interconverting its vitamers have been found in chloroplasts (e.g. doi.org/10.1016/j.plaphy.2010.10.003)
- D-Ribose [cytosol] → D-Ribose [chloroplast]. Polyol transporter 5, no gene assigned.
- 5-Phosphoribosyl 1-pyrophosphate [chloroplast] → 5-Phosphoribosyl 1-pyrophosphate [cytosol]. PRPP exporter, no gene assigned.
- Phenylalanine [chloroplast] → Phenylalanine [cytosol]. Phe exporter, no gene assigned.
- (R)-S-Lactoylglutathione [chloroplast] → (R)-S-Lactoylglutathione [cytosol]. Transport of Lactoylglutathione to rest of the cell, no gene assigned. Evidence for production exists (Q8W593); further pathway unclear; export for metabolism in mitochondria
- Selenohomocysteine [chloroplast] → Selenohomocysteine [cytosol]. Transport of Selenohomocysteine, no gene assigned.
- Serine [chloroplast] → Serine [cytosol]. Ser exporter, no gene assigned.
- Succinate [chloroplast] → Succinate [cytosol]. Transport of Succinate to rest of the cell, no gene assigned. Fate of succinate in chloroplasts of plants is unknown; export it
- [GP1001] PA(16:0/18:2(9Z,12Z)), eukaryotic [outerChloroplastEnvelopeMembrane] + 0.227125 prot_G00069 [chloroplast] + 0.2215 prot_G00078 [chloroplast] + 0.244073 prot_G00835 [chloroplast] + 0.0643519 prot_Q8VY77 [chloroplast] + 0.370525 prot_Q9M903 [chloroplast] → [GP1001] PA(16:0/18:2(9Z,12Z)), eukaryotic [chloroplastMembrane]. transport, PA, encoded by ATSus_1_1G28400 and ATSus_1_1G57890 and ATSus_1_3G29520 and At1g27695 and At3g06960.
- [GP1001] PA(18:2(9Z,12Z)/18:2(9Z,12Z)) [outerChloroplastEnvelopeMembrane] + 0.227125 prot_G00069 [chloroplast] + 0.2215 prot_G00078 [chloroplast] + 0.244073 prot_G00835 [chloroplast] + 0.0643519 prot_Q8VY77 [chloroplast] + 0.370525 prot_Q9M903 [chloroplast] → [GP1001] PA(18:2(9Z,12Z)/18:2(9Z,12Z)) [chloroplastMembrane]. transport, PA, encoded by ATSus_1_1G28400 and ATSus_1_1G57890 and ATSus_1_3G29520 and At1g27695 and At3g06960.
- [GP1001] PA(18:1(9Z)_18:2(9Z,12Z)) [outerChloroplastEnvelopeMembrane] + 0.227125 prot_G00069 [chloroplast] + 0.2215 prot_G00078 [chloroplast] + 0.244073 prot_G00835 [chloroplast] + 0.0643519 prot_Q8VY77 [chloroplast] + 0.370525 prot_Q9M903 [chloroplast] → [GP1001] PA(18:1(9Z)_18:2(9Z,12Z)) [chloroplastMembrane]. transport, PA, encoded by ATSus_1_1G28400 and ATSus_1_1G57890 and ATSus_1_3G29520 and At1g27695 and At3g06960.
- L-Tryptophan [chloroplast] → L-Tryptophan [cytosol] + Melatonin biosynthesis ex-/import constraint [chloroplast]. transport of tryptophan, no gene assigned.
- 5-Methoxytryptamine [cytosol] + Melatonin biosynthesis ex-/import constraint [chloroplast] → 5-Methoxytryptamine [chloroplast]. transport of 5-methoxytryptamine, no gene assigned.
- Serotonin [cytosol] + Melatonin biosynthesis ex-/import constraint [chloroplast] → Serotonin [chloroplast]. transport of serotonin, no gene assigned.
- Primary fluorescent chlorophyll catabolite [chloroplast] → Primary fluorescent chlorophyll catabolite [cytosol]. Transport of primary fluorescent chlorophyll catabolite to rest of the cell, no gene assigned.
- Choline [cytosol] → Choline [chloroplast]. Choline transporter, no gene assigned. 10.1006/MBEN.2000.0158
- dCMP [cytosol] → dCMP [chloroplast]. Transport of dCMP from rest of the cell, no gene assigned. Cytidine synthesis occurs in the cytosol exclusively, but the reactions downstream are identified in chloroplast
- Deoxycytidine [cytosol] → Deoxycytidine [chloroplast]. Transport of Deoxycytidine from rest of the cell, no gene assigned. Cytidine synthesis occurs in the cytosol exclusively, but the reactions downstream are identified in chloroplast
- Decanoic acid [chloroplast] → Decanoic acid [cytosol]. Transport of Decanoic acid to rest of the cell, no gene assigned. Evidence for enzymes producing is there, but furhter fate is unclear
- Dodecanoic acid [chloroplast] → Dodecanoic acid [cytosol]. Transport of Dodecanoic acid to rest of the cell, no gene assigned. Evidence for enzymes producing is there, but furhter fate is unclear
- ent-Isokaurene [chloroplast] → ent-Isokaurene [cytosol]. Transport of ent-Isokaurene to rest of the cell, no gene assigned. Diterpene synthesized in chloroplasts, but further pathway's sub-cellular localization unknown 10.1016/j.febslet.2011.09.038
- ent-Kaurene [chloroplast] → ent-Kaurene [cytosol]. Transport of ent-kaurene to rest of the cell, no gene assigned.
- Melatonin [chloroplast] → Melatonin [cytosol] + Melatonin precursor export pseudo metabolite [chloroplast]. transport of melatonin, no gene assigned.
- alpha,alpha-Trehalose [chloroplast] → alpha,alpha-Trehalose [cytosol]. Transport of alpha,alpha-Trehalose to rest of the cell, no gene assigned.
- Ammonia [cytosol] → Ammonia [chloroplast]. Ammonia transporter, no gene assigned.
- Octanoic acid [chloroplast] → Octanoic acid [cytosol]. Transport of Octanoic acid to rest of the cell, no gene assigned. Evidence for enzymes producing is there, but furhter fate is unclear
- 2-Oxoglutaramate [cytosol] → 2-Oxoglutaramate [chloroplast]. 2-Oxoglutaramate transporter, no gene assigned.
- 2-Oxosuccinamate [cytosol] → 2-Oxosuccinamate [chloroplast]. 2-Oxosuccinamate transporter, no gene assigned.
- 4-Aminobenzoate; p-ABA [chloroplast] → 4-Aminobenzoate; p-ABA [cytosol] + THF biosynthesis ex-/import constraint [chloroplast]. p-ABA transporter, precursor for THF production, no gene assigned. 10.1111/j.1399-3054.2006.00587.x
- 5,6,7,8-Tetrahydrofolate [cytosol] + THF biosynthesis ex-/import constraint [chloroplast] → 5,6,7,8-Tetrahydrofolate [chloroplast]. Tr_THF, no gene assigned. 10.1111/j.1399-3054.2006.00587.x
- 5,6,7,8-Tetrahydrofolate [chloroplast] → 5,6,7,8-Tetrahydrofolate [cytosol] + THF biosynthesis ex-/import constraint [chloroplast]. Tr_THF (reversible), no gene assigned. 10.1111/j.1399-3054.2006.00587.x
- 9beta-Pimara-7,15-diene [chloroplast] → 9beta-Pimara-7,15-diene [cytosol]. Transport of 9beta-Pimara-7,15-diene to rest of the cell, no gene assigned. precursor for oryzallexins, but further pathway's sub-cellular localization unknown doi.org/10.1111/j.1365-313x.2010.04408.x
- Putrescine [chloroplast] → Putrescine [cytosol]. Transport of Putrescine to rest of the cell, no gene assigned. Necessary based on enzymes producing/consuming putrescine
- Riboflavin [chloroplast] → Riboflavin [cytosol]. riboflavin transporter, no gene assigned. Riboflavin produced in chloroplasts and metabolized in plastid, cytosol, mitochondrion according to Sandoval et al 2008 ( 10.1074/jbc.M803416200 )
- (+)-Sandaracopimaradiene [chloroplast] → (+)-Sandaracopimaradiene [cytosol]. Transport of Sandaracopimaradiene to rest of the cell, no gene assigned. precursor for oryzallexins, but further pathway's sub-cellular localization unknown dx.doi.org/10.1104/pp.111.187518
- Sucrose [cytosol] + 7.93429 prot_Q0WWW9 [chloroplast] → Sucrose [chloroplast]. Sucrose transporter, encoded by At5g59250.
- trans-Zeatin riboside [chloroplast] → trans-Zeatin riboside [cytosol]. trans-zeatin riboside transporter, precursor for zeatin/cytokininin production, no gene assigned.
- Tetradecanoic acid [chloroplast] → Tetradecanoic acid [cytosol]. Transport of Tetradecanoic acid to rest of the cell, no gene assigned. Evidence for enzymes producing is there, but furhter fate is unclear
- alpha-Tocopherol [chloroplast] → alpha-Tocopherol [cytosol]. Transport of alpha-Tocopherol to rest of the cell, no gene assigned.
- Xanthoxin [chloroplast] → Xanthoxin [cytosol]. Xanthoxin transporter, precursor for ABA production, no gene assigned. 10.1073/pnas.2502160122
- gamma-L-Glutamyl-L-cysteine [chloroplast] → gamma-L-Glutamyl-L-cysteine [cytosol]. t_CLT, no gene assigned.
- Maltose [chloroplast] → Maltose [cytosol]. t_MEX, no gene assigned.
- Orthophosphate [chloroplast] + D-Erythrose 4-phosphate [cytosol] → Orthophosphate [cytosol] + Erythrose 4-phosphate [chloroplast]. t_XPT_E4P, no gene assigned.
- Orthophosphate [chloroplast] + D-Ribulose 5-phosphate [cytosol] → Orthophosphate [cytosol] + Ribulose 5-phosphate [chloroplast]. t_XPT_R5P, no gene assigned.
- Orthophosphate [chloroplast] + D-Xylulose 5-phosphate [cytosol] → Orthophosphate [cytosol] + Xylulose 5-phosphate [chloroplast]. t_XPT_X5P, no gene assigned.
- Glucose [chloroplast] → Glucose [cytosol]. t_pGlcT, no gene assigned.
- Acetate [cytosol] → Acetate [chloroplast]. AC diffusion, no gene assigned.
- Acetate [chloroplast] → Acetate [cytosol]. AC diffusion (reversible), no gene assigned.
- Adenosine 5-monophosphate [chloroplast] → Adenosine 5-monophosphate [cytosol]. Brittle1 protein transporter, no gene assigned.
- Adenosine 5-monophosphate [cytosol] + NAD+ [chloroplast] → Adenosine 5-monophosphate [chloroplast] + NAD+ [cytosol]. NAD transporter (reversible), no gene assigned.
- Adenosine 5-monophosphate [chloroplast] + NAD+ [cytosol] → Adenosine 5-monophosphate [cytosol] + NAD+ [chloroplast]. NAD transporter, no gene assigned.
- Adenosine 5-diphosphate [chloroplast] → Adenosine 5-diphosphate [cytosol]. Brittle1 protein transporter, no gene assigned.
- Adenosine 5-diphosphate [cytosol] + NAD+ [chloroplast] → Adenosine 5-diphosphate [chloroplast] + NAD+ [cytosol]. NAD transporter (reversible), no gene assigned.
- Adenosine 5-diphosphate [chloroplast] + NAD+ [cytosol] → Adenosine 5-diphosphate [cytosol] + NAD+ [chloroplast]. NAD transporter, no gene assigned.
- Adenosine 5-triphosphate [chloroplast] + Adenosine 5-diphosphate [cytosol] → Adenosine 5-triphosphate [cytosol] + Adenosine 5-diphosphate [chloroplast]. t_NTT (reversible), no gene assigned.
- Adenosine 5-triphosphate [cytosol] + Adenosine 5-diphosphate [chloroplast] + Orthophosphate [chloroplast] → Adenosine 5-triphosphate [chloroplast] + Adenosine 5-diphosphate [cytosol] + Orthophosphate [cytosol]. Nucleotide transporter, no gene assigned.
- Adenosine 5-triphosphate [chloroplast] → Adenosine 5-triphosphate [cytosol]. Brittle1 protein transporter, no gene assigned.
- 3 H2O, water [cytosol] + 3 Adenosine 5-triphosphate [cytosol] → 3 Adenosine 5-diphosphate [cytosol] + 2 Orthophosphate [cytosol] + Orthophosphate [chloroplast] + 3 H+, proton [chloroplast]. Import Pi, no gene assigned.
- H+, proton [chloroplast] → H+, proton [cytosol]. transport, PC (reversible), no gene assigned.
- H+, proton [cytosol] → H+, proton [chloroplast]. transport, PC, no gene assigned.
- Pyruvate [chloroplast] + H+, proton [chloroplast] → Pyruvate [cytosol] + H+, proton [cytosol]. Tr_Pyr_H_hc (reversible), no gene assigned.
- Pyruvate [cytosol] + H+, proton [cytosol] → Pyruvate [chloroplast] + H+, proton [chloroplast]. Tr_Pyr_H_hc, no gene assigned.
- Pyruvate [chloroplast] + Malate [cytosol] → Pyruvate [cytosol] + Malate [chloroplast]. Tr_Pyr_Mal_hc, no gene assigned.
- Pyruvate [cytosol] + Malate [chloroplast] → Pyruvate [chloroplast] + Malate [cytosol]. Tr_Pyr_Mal_hc (reversible), no gene assigned.
- Glutamate [chloroplast] + Malate [cytosol] → Glutamate [cytosol] + Malate [chloroplast]. t_DiT2, no gene assigned.
- Glutamate [cytosol] → Glutamate [chloroplast]. Glu importer, no gene assigned.
- alpha-Ketoglutarate, 2-Oxoglutarate [cytosol] + Malate [chloroplast] → alpha-Ketoglutarate, 2-Oxoglutarate [chloroplast] + Malate [cytosol]. t_DiT1, no gene assigned.
- Oxaloacetate [cytosol] + Malate [chloroplast] → Oxaloacetate [chloroplast] + Malate [cytosol]. t_DiT1b, no gene assigned.
- H+, proton [cytosol] + Pyrimidine (precursor) ex-/import pseudo metabolite [chloroplast] + Uracil [cytosol] + 14.6481 prot_G01421 [chloroplast] → H+, proton [chloroplast] + Uracil [chloroplast]. transport, Uracil, encoded by ATSus_1_5G12450.
- Adenosine 5-triphosphate [cytosol] + Adenosine 5-diphosphate [chloroplast] → Adenosine 5-triphosphate [chloroplast] + Adenosine 5-diphosphate [cytosol]. t_NTT, no gene assigned.
- Cytidine 5-monophosphate [chloroplast] → Cytidine 5-monophosphate [cytosol]. transport, CMP, no gene assigned.
- Cytidine 5-monophosphate [cytosol] → Cytidine 5-monophosphate [chloroplast]. transport, CMP (reversible), no gene assigned.
- CO2, carbon dioxide [cytosol] → CO2, carbon dioxide [chloroplast]. CO2 diffusion, no gene assigned.
- CO2, carbon dioxide [chloroplast] → CO2, carbon dioxide [cytosol]. CO2 diffusion (reversible), no gene assigned.
- Cytidine triphosphate [cytosol] → Cytidine triphosphate [chloroplast]. transport, CTP, no gene assigned.
- Cytidine triphosphate [chloroplast] → Cytidine triphosphate [cytosol]. transport, CTP (reversible), no gene assigned.
- N-Carbamoyl-L-aspartate [chloroplast] → N-Carbamoyl-L-aspartate [cytosol] + Pyrimidine (precursor) ex-/import pseudo metabolite [chloroplast]. transport, CAs, no gene assigned.
- N-Carbamoyl-L-aspartate [cytosol] + Pyrimidine (precursor) ex-/import pseudo metabolite [chloroplast] → N-Carbamoyl-L-aspartate [chloroplast]. transport, CAs (reversible), no gene assigned.
- (R)-N6-dihydrolipoyl-L-lysyl-(protein) [cytosol] → (R)-N6-dihydrolipoyl-L-lysyl-(protein) [chloroplast]. transport, dAD, no gene assigned.
- (R)-N6-dihydrolipoyl-L-lysyl-(protein) [chloroplast] → (R)-N6-dihydrolipoyl-L-lysyl-(protein) [cytosol]. transport, dAD (reversible), no gene assigned.
- Guanosine diphosphate [cytosol] → Guanosine diphosphate [chloroplast]. transport, GDP, no gene assigned.
- Guanosine diphosphate [chloroplast] → Guanosine diphosphate [cytosol]. transport, GDP (reversible), no gene assigned.
- [GP0101] PC(16:0/18:2(9Z,12Z)) [cytosol] → [GP0101] PC(16:0/18:2(9Z,12Z)) [outerChloroplastEnvelopeMembrane]. transport, PC, no gene assigned.
- [GP0101] PC(16:0/18:2(9Z,12Z)) [outerChloroplastEnvelopeMembrane] → [GP0101] PC(16:0/18:2(9Z,12Z)) [cytosol]. transport, PC (reversible), no gene assigned.
- [GP0101] PC(18:1(9Z)_18:2(9Z,12Z)) [cytosol] → [GP0101] PC(18:1(9Z)_18:2(9Z,12Z)) [outerChloroplastEnvelopeMembrane]. transport, PC, no gene assigned.
- [GP0101] PC(18:1(9Z)_18:2(9Z,12Z)) [outerChloroplastEnvelopeMembrane] → [GP0101] PC(18:1(9Z)_18:2(9Z,12Z)) [cytosol]. transport, PC (reversible), no gene assigned.
- [GP0101] PC(18:2(9Z,12Z)/18:2(9Z,12Z)) [cytosol] → [GP0101] PC(18:2(9Z,12Z)/18:2(9Z,12Z)) [outerChloroplastEnvelopeMembrane]. transport, PC, no gene assigned.
- [GP0101] PC(18:2(9Z,12Z)/18:2(9Z,12Z)) [outerChloroplastEnvelopeMembrane] → [GP0101] PC(18:2(9Z,12Z)/18:2(9Z,12Z)) [cytosol]. transport, PC (reversible), no gene assigned.
- Guanosine triphosphate [cytosol] → Guanosine triphosphate [chloroplast]. transport, GTP, no gene assigned.
- Guanosine triphosphate [chloroplast] → Guanosine triphosphate [cytosol]. transport, GTP (reversible), no gene assigned.
- H2O, water [cytosol] → H2O, water [chloroplast]. H2O diffusion, no gene assigned.
- H2O, water [chloroplast] → H2O, water [cytosol]. H2O diffusion (reversible), no gene assigned.
- Hydrosulfide [cytosol] → Hydrosulfide [chloroplast]. H2S diffusion, no gene assigned.
- Hydrosulfide [chloroplast] → Hydrosulfide [cytosol]. H2S diffusion (reversible), no gene assigned.
- 3-Methyl-2-oxobutanoate [chloroplast] → 3-Methyl-2-oxobutanoate [cytosol]. transport, MOB, no gene assigned.
- 3-Methyl-2-oxobutanoate [cytosol] → 3-Methyl-2-oxobutanoate [chloroplast]. transport, MOB (reversible), no gene assigned.
- Nicotinic acid ribonucleotide [chloroplast] → Nicotinic acid ribonucleotide [cytosol]. transport, NAR, no gene assigned.
- Nicotinic acid ribonucleotide [cytosol] → Nicotinic acid ribonucleotide [chloroplast]. transport, NAR (reversible), no gene assigned.
- O2, oxygen [cytosol] → O2, oxygen [chloroplast]. O2 diffusion, no gene assigned.
- O2, oxygen [chloroplast] → O2, oxygen [cytosol]. O2 diffusion (reversible), no gene assigned.
- [FA0201] FA 18:4;O [(15Z)-12-Oxophyto-10,15-dienoate] [chloroplastMembrane] → [FA0201] FA 18:4;O [(15Z)-12-Oxophyto-10,15-dienoate] [cytosol]. transport, OPDA, no gene assigned.
- [FA0201] FA 18:4;O [(15Z)-12-Oxophyto-10,15-dienoate] [cytosol] → [FA0201] FA 18:4;O [(15Z)-12-Oxophyto-10,15-dienoate] [chloroplastMembrane]. transport, OPDA (reversible), no gene assigned.
- Shikimate [chloroplast] → Shikimate [cytosol]. transport, SA, no gene assigned.
- Shikimate [cytosol] → Shikimate [chloroplast]. transport, SA (reversible), no gene assigned.
- Sulfate [cytosol] → Sulfate [chloroplast]. SO4 diffusion, no gene assigned.
- Sulfate [chloroplast] → Sulfate [cytosol]. SO4 diffusion (reversible), no gene assigned.
- Selenate [cytosol] → Selenate [chloroplast]. Diffusion of selenate (analogously to SO4), no gene assigned.
- Selenate [chloroplast] → Selenate [cytosol]. Diffusion of selenate (analogously to SO4) (reversible), no gene assigned.
- Orthophosphate [cytosol] + 3-Phosphoglycerate [chloroplast] → Orthophosphate [chloroplast] + 3-Phosphoglycerate [cytosol]. TP/Pi translocator, no gene assigned.
- Orthophosphate [chloroplast] + 3-Phosphoglycerate [cytosol] → Orthophosphate [cytosol] + 3-Phosphoglycerate [chloroplast]. TP/Pi translocator (reversible), no gene assigned.
- Orthophosphate [cytosol] + glycerone phosphate [chloroplast] + 3-Phosphoglycerate [cytosol] → Orthophosphate [chloroplast] + Dihydroxyacetone phosphate [cytosol] + 3-Phosphoglycerate [chloroplast]. t TPT DAP, no gene assigned.
- Orthophosphate [chloroplast] + Dihydroxyacetone phosphate [cytosol] → Orthophosphate [cytosol] + glycerone phosphate [chloroplast]. TP/Pi translocator (reversible), no gene assigned.
- Orthophosphate [cytosol] + glycerone phosphate [chloroplast] → Orthophosphate [chloroplast] + Dihydroxyacetone phosphate [cytosol]. TP/Pi translocator, no gene assigned.
- Orthophosphate [cytosol] + Glyceraldehyde 3-phosphate [chloroplast] + 3-Phosphoglycerate [cytosol] → Orthophosphate [chloroplast] + Glyceraldehyde 3-phosphate [cytosol] + 3-Phosphoglycerate [chloroplast]. t TPT G3P, no gene assigned.
- Orthophosphate [chloroplast] + Glyceraldehyde 3-phosphate [cytosol] → Orthophosphate [cytosol] + Glyceraldehyde 3-phosphate [chloroplast]. TP/Pi translocator (reversible), no gene assigned.
- Orthophosphate [cytosol] + Glyceraldehyde 3-phosphate [chloroplast] → Orthophosphate [chloroplast] + Glyceraldehyde 3-phosphate [cytosol]. TP/Pi translocator, no gene assigned.
- Adenosylhomocysteine [cytosol] + S-Adenosylmethionine [chloroplast] → Adenosylhomocysteine [chloroplast] + S-Adenosylmethionine [cytosol]. adomet / adohcy exchange, no gene assigned. see doi.org/10.1104/pp.106.086975 , doi.org/10.3389/fpls.2021.643403
- Adenosylhomocysteine [chloroplast] + S-Adenosylmethionine [cytosol] → Adenosylhomocysteine [cytosol] + S-Adenosylmethionine [chloroplast]. adomet / adohcy exchange (reversible), no gene assigned. see doi.org/10.1104/pp.106.086975 , doi.org/10.3389/fpls.2021.643403
- 3-beta-D-Galactosyl-sn-glycerol [chloroplast] → 3-beta-D-Galactosyl-sn-glycerol [cytosol]. transport, beta-GG, no gene assigned.
- 3-beta-D-Galactosyl-sn-glycerol [cytosol] → 3-beta-D-Galactosyl-sn-glycerol [chloroplast]. transport, beta-GG (reversible), no gene assigned.
- tRNA(Glu) [cytosol] → tRNA(Glu) [chloroplast]. transport, tRNA, no gene assigned.
- tRNA(Glu) [chloroplast] → tRNA(Glu) [cytosol]. transport, tRNA (reversible), no gene assigned.
- Glycolate [chloroplast] → Glycolate [cytosol] + photorespiration exchange constraint [chloroplast]. glycolate transporter, no gene assigned.
- Glycolate [cytosol] + photorespiration exchange constraint [chloroplast] → Glycolate [chloroplast]. glycolate transporter (reversible), no gene assigned.
- D-glycerate [cytosol] + photorespiration exchange constraint [chloroplast] + 0.447505 prot_standard [chloroplast] → Glycerate [chloroplast]. glycerate transporter (reversible), no gene assigned.
- Glycerate [chloroplast] + 0.447505 prot_standard [chloroplast] → D-glycerate [cytosol] + photorespiration exchange constraint [chloroplast]. glycerate transporter, no gene assigned.
- Orthophosphate [chloroplast] + Phosphoenolpyruvate [cytosol] → Orthophosphate [cytosol] + Phosphoenolpyruvate [chloroplast]. t_PPT, no gene assigned.
- Orthophosphate [cytosol] + Phosphoenolpyruvate [chloroplast] → Orthophosphate [chloroplast] + Phosphoenolpyruvate [cytosol]. t_PPT (reversible), no gene assigned.

Genes: ATSus_1_1G49540, ATSus_1_3G52880, ATSus_1_1G28400, ATSus_1_1G57890, ATSus_1_3G29520, At1g27695, At3g06960, ATSus_1_5G12450, At5g59250

Subsystem: transport